2-Oxocarboxylic acid metabolism - Pediococcus inopinatus
KEGG pathway pio01210
Organism: Pediococcus inopinatus (Prokaryotes > Bacteria > Bacilli > Pediococcus)
Genes are placed on KEGG's reference pathway by orthology. The organism may not use every step.
Only part of this genome's gene assignments is listed here.
Class: Pathway map

2-Oxocarboxylic acids, also called 2-oxo acids and alpha-keto acids, are the most elementary set of metabolites that includes pyruvate (2-oxopropanoate), 2-oxobutanoate, oxaloacetate (2-oxosuccinate) and 2-oxoglutarate. This diagram illustrates the architecture of chain extension and modification reaction modules for 2-oxocarboxylic acids. The chain extension module RM001 is a tricarboxylic pathway where acetyl-CoA derived carbon is used to extend the chain length by one. The chain modification modules RM002 (including RM032) and RM033, together with a reductive amination step (RC00006 or RC00036), generate basic and branched-chain amino acids, respectively. The modification module RM030 is used in the biosynthesis of glucosinolates, a class of plant secondary metabolites, for conversion to oxime followed by addition of thio-glucose moiety. Furthermore, the chain extension from 2-oxoadipate to 2-oxosuberate is followed by coenzyme B biosynthesis in methonogenic archaea.

Reactions:
  Pyruvate => (S)-2-Acetolactate. (S)-2-Acetolactate + CO2 <=> 2 Pyruvate (R00226, EC 2.2.1.6). Catalysed by acetolactate synthase I/II/III large subunit: PI20285_10925.
  2-Oxobutanoate => (S)-2-Aceto-2-hydroxybutanoate. Pyruvate + 2-Oxobutanoate <=> (S)-2-Aceto-2-hydroxybutanoate + CO2 (R08648, EC 2.2.1.6). Catalysed by acetolactate synthase I/II/III large subunit: PI20285_10925.
  4-Phospho-L-aspartate => L-Aspartate 4-semialdehyde. L-Aspartate 4-semialdehyde + Orthophosphate + NADP+ <=> 4-Phospho-L-aspartate + NADPH + H+ (R02291, EC 1.2.1.11). Catalysed by aspartate-semialdehyde dehydrogenase: PI20285_00985.
  (S)-2-Acetolactate => (R)-Acetoin. (S)-2-Acetolactate <=> (R)-Acetoin + CO2 (R02948, EC 4.1.1.5). Catalysed by acetolactate decarboxylase: PI20285_10930.
